fatty acid biosynthesis initiation I in an organism or community that the file does not name
Subsystem of AOryzifermentans (Anna-cell/mimeco), a genome-scale metabolic model of an organism or community that the file does not name. It holds 12 reactions and 6 genes.

reaction | equation | compartment | EC | gene rule | PMID
Acetyl-CoA carbon-dioxide ligase | Acetyl-CoA + carboxybiotin -> Malonyl-CoA + BIOT | cytosol | 2.1.3.15 | WP_006116204.1 and WP_089179802.1 | -
Malonyl-CoA:[acyl-carrier-protein] S-malonyltransferase | Malonyl-CoA + ACP -> CoA + Malonyl-acyl-carrierprotein- | cytosol | 2.3.1.86 | WP_089178931.1 or WP_089179205.1 | -
Octanoyl-[acyl-carrier protein]:malonyl-[acyl-carrier-protein] C-acyltransferase (decarboxylating) | H+ + Octanoyl-ACP + Malonyl-acyl-carrierprotein- -> CO2 + 3-oxodecanoyl-acp + ACP | cytosol | 2.3.1.179, 2.3.1.41 | WP_006115244.1 or WP_089179205.1 or WP_089179255.1 | -
acetyl-CoA:[acyl-carrier-protein] S-acetyltransferase | Acetyl-CoA + ACP <-> CoA + Acetyl-ACP | cytosol | 2.3.1.86 | WP_089179205.1 or WP_089179255.1 | -
Acyl-[acyl-carrier-protein]:malonyl-[acyl-carrier-protein] C-acyltransferase (decarboxylating) | H+ + Malonyl-acyl-carrierprotein- + Acetyl-ACP -> CO2 + Acetoacetyl-ACP + ACP | cytosol | 2.3.1.179, 2.3.1.41 | WP_006115244.1 or WP_089179205.1 or WP_089179255.1 | -
Tetradecanoyl-[acyl-carrier protein]:malonyl-[acyl-carrier-protein] C-acyltransferase (decarboxylating) | H+ + Myristoyl-ACP + Malonyl-acyl-carrierprotein- -> CO2 + 3-oxohexadecanoyl-acp + ACP | cytosol | 2.3.1.179, 2.3.1.41 | WP_006115244.1 or WP_089179205.1 or WP_089179255.1 | -
dodecanoyl-[acyl-carrier-protein]:malonyl-[acyl-carrier-protein] C-acyltransferase (decarboxylating) | H+ + Dodecanoyl-ACP + Malonyl-acyl-carrierprotein- -> CO2 + 3-oxotetradecanoyl-acp + ACP | cytosol | 2.3.1.179, 2.3.1.41 | WP_006115244.1 or WP_089179205.1 or WP_089179255.1 | -
butyryl-[acyl-carrier protein]:malonyl-[acyl-carrier-protein] C-acyltransferase (decarboxylating) | H+ + Butyryl-ACP + Malonyl-acyl-carrierprotein- -> CO2 + 3-Oxohexanoyl-[acp] + ACP | cytosol | 2.3.1.179, 2.3.1.41 | WP_006115244.1 or WP_089179205.1 or WP_089179255.1 | -
Decanoyl-[acyl-carrier protein]:malonyl-[acyl-carrier-protein] C-acyltransferase (decarboxylating) | H+ + Decanoyl-ACP + Malonyl-acyl-carrierprotein- -> CO2 + 3-oxododecanoyl-acp + ACP | cytosol | 2.3.1.179, 2.3.1.41 | WP_006115244.1 or WP_089179205.1 or WP_089179255.1 | -
hexanoyl-[acyl-carrier protein]:malonyl-[acyl-carrier-protein] C-acyltransferase (decarboxylating) | H+ + Hexanoyl-ACP + Malonyl-acyl-carrierprotein- -> CO2 + 3-oxooctanoyl-acp + ACP | cytosol | 2.3.1.179, 2.3.1.41 | WP_006115244.1 or WP_089179205.1 or WP_089179255.1 | -
beta-ketoacyl-ACP synthase (2) | H+ + Acetyl-CoA + Malonyl-acyl-carrierprotein- -> CO2 + CoA + Acetoacetyl-ACP | cytosol | 2.3.1.180 | WP_089179255.1 | -
Acetyl-CoA:carbon-dioxide ligase (ADP-forming) | Acetyl-CoA + Carboxybiotin-carboxyl-carrier protein -> Malonyl-CoA + Holo-[carboxylase] | cytosol | 2.1.3.15 | WP_006116204.1 and WP_089179802.1 | -

Genes: WP_006116204.1, WP_089179802.1, WP_006115244.1, WP_089179205.1, WP_089179255.1, WP_089178931.1